iECO111_1330 (pascalaldo/bigg_models_data): tRNA Charging
Organism: an organism or community that the file does not name
22 reactions and 23 genes.

1. Alanyl-tRNA synthetase (ALATRS), EC 6.1.1.7
   tRNA(Ala) + L-Alanine + ATP => AMP + L-Alanyl-tRNA(Ala) + Diphosphate  (cytosol)
   Genes: ECO111_3415

2. Arginyl-tRNA synthetase (ARGTRS), EC 6.1.1.19
   ATP + L-Arginine + tRNA(Arg) => Diphosphate + AMP + L-Arginyl-tRNA(Arg)  (cytosol)
   Genes: ECO111_2462

3. Asparaginyl-tRNA synthetase (ASNTRS), EC 6.1.1.22
   tRNA(Asn) + ATP + L-Asparagine => L-Asparaginyl-tRNA(Asn) + AMP + Diphosphate  (cytosol)
   Genes: ECO111_0998

4. Aspartyl-tRNA synthetase (ASPTRS), EC 6.1.1.12, 6.1.1.23
   ATP + tRNA(Asp) + L-Aspartate => L-Aspartyl-tRNA(Asp) + AMP + Diphosphate  (cytosol)
   Genes: ECO111_2388

5. Cysteinyl-tRNA synthetase (CYSTRS), EC 6.1.1.15, 6.1.1.16
   ATP + tRNA(Cys) + L-Cysteine => L-Cysteinyl-tRNA(Cys) + AMP + Diphosphate  (cytosol)
   Genes: ECO111_0558

6. Glutaminyl-tRNA synthetase (GLNTRS), EC 6.1.1.18
   ATP + L-Glutamine + tRNA(Gln) => L-Glutaminyl-tRNA(Gln) + Diphosphate + AMP  (cytosol)
   Genes: ECO111_0699

7. Glycyl-tRNA synthetase (GLYTRS), EC 6.1.1.14
   ATP + tRNA(Gly) + Glycine => Diphosphate + AMP + Glycyl-tRNA(Gly)  (cytosol)
   Genes: ECO111_4378 and ECO111_4379

8. Histidyl-tRNA synthetase (HISTRS), EC 6.1.1.21
   ATP + L-Histidine + tRNA(His) => AMP + L-Histidyl-tRNA(His) + Diphosphate  (cytosol)
   Genes: ECO111_3238

9. Isoleucyl-tRNA synthetase (ILETRS), EC 6.1.1.5
   ATP + tRNA(Ile) + L-Isoleucine => L-Isoleucyl-tRNA(Ile) + AMP + Diphosphate  (cytosol)
   Genes: ECO111_0026

10. Leucyl-tRNA synthetase (LEUTRS), EC 6.1.1.4
   ATP + tRNA(Leu) + L-Leucine => AMP + Diphosphate + L-Leucyl-tRNA(Leu)  (cytosol)
   Genes: ECO111_0672

11. Lysyl-tRNA synthetase (LYSTRS), EC 6.1.1.6
   ATP + L-Lysine + tRNA(Lys) => AMP + L-Lysine-tRNA (Lys) + Diphosphate  (cytosol)
   Genes: ECO111_3628

12. Methionyl-tRNA synthetase (METTRS), EC 6.1.1.10
   ATP + tRNA(Met) + L-Methionine => AMP + L-Methionyl-tRNA (Met) + Diphosphate  (cytosol)
   Genes: ECO111_2830

13. Methionyl-tRNA formyltransferase (FMETTRS), EC 2.1.2.9
   L-Methionyl-tRNA (Met) + 10-Formyltetrahydrofolate => N-Formylmethionyl-tRNA + H+ + 5,6,7,8-Tetrahydrofolate  (cytosol)
   Genes: ECO111_4108

14. Phenylalanyl-tRNA synthetase (PHETRS), EC 6.1.1.20
   ATP + L-Phenylalanine + tRNA(Phe) => Diphosphate + L-Phenylalanyl-tRNA(Phe) + AMP  (cytosol)
   Genes: ECO111_2222 and ECO111_2223

15. Prolyl-tRNA synthetase (PROTRS), EC 6.1.1.15
   ATP + L-Proline + tRNA(Pro) => L-Prolyl-tRNA(Pro) + AMP + Diphosphate  (cytosol)
   Genes: ECO111_0197

16. Seryl-tRNA synthetase (SERTRS), EC 6.1.1.11
   ATP + tRNA(Ser) + L-Serine => L-Seryl-tRNA(Ser) + AMP + Diphosphate  (cytosol)
   Genes: ECO111_0961

17. Seryl-tRNA synthetase (selenocystein) (SERTRS2), EC 6.1.1.11
   ATP + L-Serine + tRNA(SeCys) => AMP + L-Seryl-tRNA(Sec) + Diphosphate  (cytosol)
   Genes: ECO111_0961

18. selenocysteine synthase (SELCYSS), EC 2.9.1.1
   Selenophosphate + L-Seryl-tRNA(Sec) => L-Selenocysteinyl-tRNA(Sec) + Phosphate + H+  (cytosol)
   Genes: ECO111_4411

19. Threonyl-tRNA synthetase (THRTRS), EC 6.1.1.3
   tRNA(Thr) + L-Threonine + ATP => L-Threonyl-tRNA(Thr) + AMP + Diphosphate  (cytosol)
   Genes: ECO111_2228

20. Tryptophanyl-tRNA synthetase (TRPTRS), EC 6.1.1.2
   ATP + L-Tryptophan + tRNA(Trp) => AMP + L-Tryptophanyl-tRNA(Trp) + Diphosphate  (cytosol)
   Genes: ECO111_4193

21. tyrosyl-tRNA synthetase (TYRTRS), EC 6.1.1.1
   ATP + L-Tyrosine + tRNA(Tyr) => AMP + L-Tyrosyl-tRNA(Tyr) + Diphosphate  (cytosol)
   Genes: ECO111_2107

22. Valyl-tRNA synthetase (VALTRS), EC 6.1.1.9
   L-Valine + ATP + tRNA(Val) => L-Valyl-tRNA(Val) + AMP + Diphosphate  (cytosol)
   Genes: ECO111_5142